AGORA2 Escherichia coli DEC11E: Miscellaneous
Organism: Escherichia coli DEC11E
16 reactions and 30 genes.

1. ADP:alpha-D-aldose-1-phosphate adenylyltransferase (AAPAT)
   ADP + beta-L-Aldose 1-phosphate <-> ADP-aldose + hydrogenphosphate  (cytosol)
   Genes: WP_001090383.1

2. Amide hydrolase (AMDH)
   Amide + Water <-> R total + Ammonium  (cytosol)
   Genes: WP_001298964.1 or BD12_RS03030

3. cyclic 2,3-diphosphoglycerate synthase (CSDPGS)
   2,3-bisphosphonato-D-glycerate(5-) + ATP + proton <-> ADP + Cyclic 2,3-bisphospho-D-glycerate + hydrogenphosphate  (cytosol)
   Genes: WP_001219242.1 or BD12_RS09255

4. D-Glyceraldehyde 3-phosphate phosphatase (GLYALDPP)
   L-arginine + Glyceraldehyde 3-phosphate <-> proton + L-N2-(2-Carboxyethyl)arginine + hydrogenphosphate  (cytosol)
   Genes: BD12_RS06740 or WP_000357259.1

5. Carboxylic Acid Dissociation (H2CO3D), EC 4.2.1.1
   Carbon dioxide + Water <-> proton + Bicarbonate  (cytosol)
   Genes: BD12_RS21670 or WP_000658652.1 or WP_000651599.1 or BD12_RS22710
   MetaNetX MNXR2856

6. Peptidylproline Cis-Trans-Isomerase (HMR_9492), EC 5.2.1.8
   Peptidylproline-(Omega=0) <-> Peptidylproline-(Omega=180)  (cytosol)
   Genes: WP_000861334.1 or WP_000969363.1
   Rhea 16240; KEGG R04273

7. Aminoacyl-tRNA Aminoacylhydrolase (HMR_9522), EC 3.1.1.29
   N-Substituted-Aminoacyl-tRNA + Water -> N-Substituted-Amino-Acid + tRNA  (cytosol)
   Genes: BD12_RS03795
   Rhea 54451; KEGG R04238

8. S-Adenosyl-L-Methionine:2- (3-Carboxy-3-Aminopropyl)-L-Histidine Methyltransferase (HMR_9549), EC 2.1.1.98
   Peptide-2-[3-Carboxy-3-(Methylammonio)Propyl]-L-Histidine + S-Adenosyl-L-homocysteine + proton <-> Peptide-2-(3-Carboxy-3-Aminopropyl)-L-Histidine + S-Adenosyl-L-methionine  (cytosol)
   Genes: WP_000068701.1
   Rhea 36422; KEGG R04481

9. alcohol:NAD+ oxidoreductase (OHNADOR)
   2-Hydroxymethylnaphthalene + Nicotinamide adenine dinucleotide <-> 2-Naphthaldehyde + proton + Nicotinamide adenine dinucleotide - reduced  (cytosol)
   Genes: BD12_RS21725 or WP_032163654.1 or BD12_RS20810 or BD12_RS04690 or BD12_RS01405 or BD12_RS17070 or WP_000737339.1

10. alcohol:NAD+ oxidoreductase (OHOR)
   1-Hydroxymethylnaphthalene + Nicotinamide adenine dinucleotide <-> 1-Naphthaldehyde + proton + Nicotinamide adenine dinucleotide - reduced  (cytosol)
   Genes: BD12_RS21725 or WP_000737339.1 or BD12_RS17070 or BD12_RS01405 or WP_032163654.1 or BD12_RS04690 or BD12_RS20810

11. Orthophosphoric-monoester phosphohydrolase (alkaline optimum) (OPMEPH)
   Water + Phosphate monoester <-> proton + alcohol + hydrogenphosphate  (cytosol)
   Genes: WP_000114234.1

12. NAD+:peptide-diphthamide N-(ADP-D-ribosyl)transferase (PDT)
   Nicotinamide adenine dinucleotide + Peptide diphthamide <-> proton + Nicotinamide + Peptide N-(ADP-D-ribosyl)diphthamide  (cytosol)
   Genes: BD12_RS23390 or WP_000477808.1

13. primary_alcohol:NAD+ oxidoreductase (POHNADOR)
   Primary alcohol + Nicotinamide adenine dinucleotide <-> Aldehyde + proton + Nicotinamide adenine dinucleotide - reduced  (cytosol)
   Genes: WP_000737339.1 or BD12_RS17070 or WP_032163654.1 or BD12_RS04690 or BD12_RS20810 or BD12_RS01405 or BD12_RS21725

14. [Acetyl-CoA carboxylase] phosphate phosphohydrolase (PPH)
   [Acetyl-CoA carboxylase] phosphate + Water <-> [Acetyl-CoA carboxylase] + proton + hydrogenphosphate  (cytosol)
   Genes: WP_000057871.1 or WP_000482901.1

15. Peroxidase (Multiple Substrates) (PRDX), EC 1.11.1.21, 1.11.1.6, 1.11.1.7
   Hydrogen peroxide + methanol -> formaldehyde + 2 Water  (cytosol)
   Genes: (BD12_RS03100 or BD12_RS14850) or (WP_001199172.1 or BD12_RS03100)
   Rhea 30694; KEGG R00602; MetaNetX MNXR103159

16. Secondary_alcohol:NAD+ oxidoreductase (SOHOR)
   Secondary alcohol + Nicotinamide adenine dinucleotide <-> proton + Ketone + Nicotinamide adenine dinucleotide - reduced  (cytosol)
   Genes: WP_000737339.1 or BD12_RS17070 or BD12_RS01405 or WP_032163654.1 or BD12_RS04690 or BD12_RS20810 or BD12_RS21725